Microbial metabolism in diverse environments - Gordonia sp. KTR9 (part 1 of 3)
KEGG pathway gor01120
Organism: Gordonia sp. KTR9 (Prokaryotes > Bacteria > Actinomycetota > Gordonia)
Projected from a reference pathway through KEGG orthologs, so not all of it need apply to this organism.
Class: Pathway map

Pentose phosphate pathway (Pentose phosphate cycle) (module M00004, complete in this genome)
(1) beta-D-Glucose 6-phosphate <=> D-Glucono-1,5-lactone 6-phosphate. beta-D-Glucose 6-phosphate + NADP+ <=> D-Glucono-1,5-lactone 6-phosphate + NADPH + H+ (R02736, EC 1.1.1.363, 1.1.1.49). Catalysed by glucose-6-phosphate 1-dehydrogenase: KTR9_2289, KTR9_4040. Alternatively: beta-D-Glucose 6-phosphate + NAD+ <=> D-Glucono-1,5-lactone 6-phosphate + NADH + H+ (R10907, EC 1.1.1.363). Catalysed by glucose-6-phosphate 1-dehydrogenase: KTR9_2289, KTR9_4040.
(2) D-Glucono-1,5-lactone 6-phosphate <=> 6-Phospho-D-gluconate. D-Glucono-1,5-lactone 6-phosphate + H2O <=> 6-Phospho-D-gluconate (R02035, EC 3.1.1.31). Catalysed by 6-phosphogluconolactonase: KTR9_2287.
(3) 6-Phospho-D-gluconate <=> D-Ribulose 5-phosphate. 6-Phospho-D-gluconate + NADP+ <=> D-Ribulose 5-phosphate + CO2 + NADPH + H+ (R01528, EC 1.1.1.44). Catalysed by 6-phosphogluconate dehydrogenase: KTR9_2638. Alternatively: 6-Phospho-D-gluconate + NAD+ <=> D-Ribulose 5-phosphate + CO2 + NADH + H+ (R10221, EC 1.1.1.343). Catalysed by 6-phosphogluconate dehydrogenase: KTR9_2638.
(4) D-Ribulose 5-phosphate <=> D-Xylulose 5-phosphate (R01529, EC 5.1.3.1). Catalysed by ribulose-phosphate 3-epimerase: KTR9_2272.
(5) From the product of step 3: D-Ribulose 5-phosphate <=> D-Ribose 5-phosphate. D-Ribose 5-phosphate <=> D-Ribulose 5-phosphate (R01056, EC 5.3.1.6). Catalysed by ribose 5-phosphate isomerase B: KTR9_1971.
(6) D-Ribose 5-phosphate + D-Xylulose 5-phosphate <=> Sedoheptulose 7-phosphate + D-Glyceraldehyde 3-phosphate. Sedoheptulose 7-phosphate + D-Glyceraldehyde 3-phosphate <=> D-Ribose 5-phosphate + D-Xylulose 5-phosphate (R01641, EC 2.2.1.1). Catalysed by transketolase: KTR9_1098, KTR9_1099, KTR9_2291.
(7) Sedoheptulose 7-phosphate + D-Glyceraldehyde 3-phosphate <=> D-Erythrose 4-phosphate + D-Fructose 6-phosphate (R08575, EC 2.2.1.2). Catalysed by transaldolase: KTR9_2290.
(8) D-Erythrose 4-phosphate + D-Xylulose 5-phosphate <=> D-Fructose 6-phosphate + D-Glyceraldehyde 3-phosphate. D-Fructose 6-phosphate + D-Glyceraldehyde 3-phosphate <=> D-Erythrose 4-phosphate + D-Xylulose 5-phosphate (R01067, EC 2.2.1.1). Catalysed by transketolase: KTR9_1098, KTR9_1099, KTR9_2291.
(9) D-Fructose 6-phosphate <=> alpha-D-Glucose 6-phosphate. alpha-D-Glucose 6-phosphate <=> D-Fructose 6-phosphate (R13199, EC 5.3.1.9). Catalysed by glucose-6-phosphate isomerase: KTR9_1241.
(10) alpha-D-Glucose 6-phosphate <=> beta-D-Glucose 6-phosphate (R02739, EC 5.3.1.9). Catalysed by glucose-6-phosphate isomerase: KTR9_1241.

Ectoine biosynthesis, aspartate => ectoine (module M00033, complete in this genome)
(1) L-Aspartate <=> 4-Phospho-L-aspartate. ATP + L-Aspartate <=> ADP + 4-Phospho-L-aspartate (R00480, EC 2.7.2.4). Catalysed by aspartate kinase: KTR9_0387.
(2) 4-Phospho-L-aspartate <=> L-Aspartate 4-semialdehyde. L-Aspartate 4-semialdehyde + Orthophosphate + NADP+ <=> 4-Phospho-L-aspartate + NADPH + H+ (R02291, EC 1.2.1.11). Catalysed by aspartate-semialdehyde dehydrogenase: KTR9_0388.
(3) L-Aspartate 4-semialdehyde <=> L-2,4-Diaminobutanoate. L-Glutamate + L-Aspartate 4-semialdehyde <=> 2-Oxoglutarate + L-2,4-Diaminobutanoate (R06977, EC 2.6.1.76). Catalysed by diaminobutyrate-2-oxoglutarate transaminase: KTR9_1995.
(4) L-2,4-Diaminobutanoate <=> N(gamma)-Acetyldiaminobutyrate. L-2,4-Diaminobutanoate + Acetyl-CoA <=> N(gamma)-Acetyldiaminobutyrate + CoA (R06978, EC 2.3.1.178). Catalysed by L-2,4-diaminobutyric acid acetyltransferase: KTR9_1996.
(5) N(gamma)-Acetyldiaminobutyrate <=> Ectoine. N(gamma)-Acetyldiaminobutyrate <=> H2O + Ectoine (R06979, EC 4.2.1.108). Catalysed by L-ectoine synthase: KTR9_1994.

Assimilatory sulfate reduction, sulfate => H2S (module M00176, complete in this genome)
(1) Sulfate <=> Adenylyl sulfate. ATP + Sulfate <=> Diphosphate + Adenylyl sulfate (R00529, EC 2.7.7.4). Catalysed by bifunctional enzyme CysN/CysC: KTR9_0834, KTR9_1486; sulfate adenylyltransferase subunit 1: KTR9_3166; sulfate adenylyltransferase subunit 2: KTR9_0833, KTR9_1485, KTR9_3165.
(2) Adenylyl sulfate <=> 3'-Phosphoadenylyl sulfate. ATP + Adenylyl sulfate <=> ADP + 3'-Phosphoadenylyl sulfate (R00509, EC 2.7.1.25). Catalysed by bifunctional enzyme CysN/CysC: KTR9_0834, KTR9_1486.
(3) 3'-Phosphoadenylyl sulfate <=> Sulfite. Thioredoxin + 3'-Phosphoadenylyl sulfate <=> Thioredoxin disulfide + Sulfite + Adenosine 3',5'-bisphosphate (R02021, EC 1.8.4.8). Catalysed by phosphoadenosine phosphosulfate reductase: KTR9_3164.
(4) Sulfite <=> Hydrogen sulfide. Hydrogen sulfide + 3 NADP+ + 3 H2O <=> Sulfite + 3 NADPH + 3 H+ (R00858, EC 1.8.1.2). Catalysed by sulfite reductase (NADPH) flavoprotein alpha-component: KTR9_1309, KTR9_1853. Alternatively: Hydrogen sulfide + 6 Oxidized ferredoxin + 3 H2O <=> Sulfite + 6 Reduced ferredoxin + 6 H+ (R00859, EC 1.8.7.1). Catalysed by sulfite reductase (ferredoxin): KTR9_3163.

Phosphate acetyltransferase-acetate kinase pathway, acetyl-CoA => acetate (module M00579, complete in this genome)
(1) Acetyl-CoA <=> Acetyl phosphate. Acetyl-CoA + Orthophosphate <=> CoA + Acetyl phosphate (R00230, EC 2.3.1.8). Catalysed by phosphate acetyltransferase: KTR9_4257.
(2) Acetyl phosphate <=> Acetate. ATP + Acetate <=> ADP + Acetyl phosphate (R00315, EC 2.7.2.1). Catalysed by acetate kinase: KTR9_4256.

CAM (Crassulacean acid metabolism), dark (module M00168, complete in this genome)
(1) Phosphoenolpyruvate + CO2 <=> Oxaloacetate. Orthophosphate + Oxaloacetate <=> H2O + Phosphoenolpyruvate + CO2 (R00345, EC 4.1.1.31). Catalysed by phosphoenolpyruvate carboxylase: KTR9_2286.
(2) Oxaloacetate <=> (S)-Malate. (S)-Malate + NAD+ <=> Oxaloacetate + NADH + H+ (R00342, EC 1.1.1.37). Catalysed by malate dehydrogenase: KTR9_2656.

Reductive pentose phosphate cycle (Calvin cycle) (module M00165, partly present)
(1) CO2 + D-Ribulose 1,5-bisphosphate <=> 3-Phospho-D-glycerate. Reaction R00024. No gene is listed for this step.
(2) 3-Phospho-D-glycerate <=> 3-Phospho-D-glyceroyl phosphate. ATP + 3-Phospho-D-glycerate <=> ADP + 3-Phospho-D-glyceroyl phosphate (R01512, EC 2.7.2.3). Catalysed by phosphoglycerate kinase: KTR9_2283.
(3) 3-Phospho-D-glyceroyl phosphate <=> D-Glyceraldehyde 3-phosphate. D-Glyceraldehyde 3-phosphate + Orthophosphate + NAD+ <=> 3-Phospho-D-glyceroyl phosphate + NADH + H+ (R01061, EC 1.2.1.12). Catalysed by glyceraldehyde 3-phosphate dehydrogenase (phosphorylating): KTR9_2282.
(4) D-Glyceraldehyde 3-phosphate <=> Glycerone phosphate (R01015, EC 5.3.1.1). Catalysed by triosephosphate isomerase (TIM): KTR9_2284.
(5) D-Glyceraldehyde 3-phosphate + Glycerone phosphate <=> D-Fructose 1,6-bisphosphate. D-Fructose 1,6-bisphosphate <=> Glycerone phosphate + D-Glyceraldehyde 3-phosphate (R01068, EC 4.1.2.13). Catalysed by fructose-bisphosphate aldolase, class II: KTR9_3988.
(6) D-Fructose 1,6-bisphosphate <=> D-Fructose 6-phosphate. D-Fructose 1,6-bisphosphate + H2O <=> D-Fructose 6-phosphate + Orthophosphate (R00762, EC 3.1.3.11). Catalysed by fructose-1,6-bisphosphatase II: KTR9_1634.
(7) D-Fructose 6-phosphate + D-Glyceraldehyde 3-phosphate <=> D-Erythrose 4-phosphate + D-Xylulose 5-phosphate. Reaction R01067 (KTR9_1098, KTR9_1099, KTR9_2291), as in step 8 of module M00004.
(8) D-Erythrose 4-phosphate + Glycerone phosphate <=> Sedoheptulose 1,7-bisphosphate. Sedoheptulose 1,7-bisphosphate <=> Glycerone phosphate + D-Erythrose 4-phosphate (R01829, EC 4.1.2.13). Catalysed by fructose-bisphosphate aldolase, class II: KTR9_3988.
(9) From the product of step 7: D-Erythrose 4-phosphate + D-Fructose 6-phosphate <=> Sedoheptulose 7-phosphate + D-Glyceraldehyde 3-phosphate. Reaction R08575 (KTR9_2290), as in step 7 of module M00004.
(10) From the product of step 8: Sedoheptulose 1,7-bisphosphate <=> Sedoheptulose 7-phosphate. Reaction R01845. No gene is listed for this step.
(11) Sedoheptulose 7-phosphate + D-Glyceraldehyde 3-phosphate <=> D-Ribose 5-phosphate + D-Xylulose 5-phosphate. Reaction R01641 (KTR9_1098, KTR9_1099, KTR9_2291), as in step 6 of module M00004.
(12) D-Ribose 5-phosphate <=> D-Ribulose 5-phosphate. Reaction R01056 (KTR9_1971), as in step 5 of module M00004.
(13) From the product of step 11: D-Xylulose 5-phosphate <=> D-Ribulose 5-phosphate. Reaction R01529 (KTR9_2272), as in step 4 of module M00004.
(14) D-Ribulose 5-phosphate <=> D-Ribulose 1,5-bisphosphate. Reaction R01523. No gene is listed for this step.

Reductive citrate cycle (Arnon-Buchanan cycle) (module M00173, partly present)
(1) Acetyl-CoA <=> Pyruvate. Reaction R01196 or R10866. No gene is listed for this step.
(2) Pyruvate <=> Phosphoenolpyruvate. Reaction R00199 or R00206. No gene is listed for this step.
(3) Phosphoenolpyruvate <=> Oxaloacetate. Reaction R00345 (KTR9_2286), as in step 1 of module M00168.
  Alternative to steps 2-3: Pyruvate <=> Oxaloacetate. ATP + Pyruvate + HCO3- <=> ADP + Orthophosphate + Oxaloacetate (R00344, EC 6.4.1.1). Catalysed by pyruvate carboxylase: KTR9_1743, KTR9_4331.
(4) Oxaloacetate <=> (S)-Malate. Reaction R00342 (KTR9_2656), as in step 2 of module M00168.
(5) (S)-Malate <=> Fumarate. (S)-Malate <=> Fumarate + H2O (R01082, EC 4.2.1.2). Catalysed by fumarate hydratase, class I: KTR9_1633; fumarate hydratase, class II: KTR9_1632.
(6) Fumarate <=> Succinate. Quinone + Succinate <=> Hydroquinone + Fumarate (R02164, EC 1.3.5.1). Catalysed by succinate dehydrogenase flavoprotein subunit: KTR9_1708, KTR9_2891; succinate dehydrogenase iron-sulfur subunit: KTR9_1707, KTR9_2890; succinate dehydrogenase cytochrome b subunit: KTR9_1710; succinate dehydrogenase membrane anchor subunit: KTR9_1709.
(7) Succinate <=> Succinyl-CoA. ATP + Succinate + CoA <=> ADP + Orthophosphate + Succinyl-CoA (R00405, EC 6.2.1.5). Catalysed by succinyl-CoA synthetase alpha subunit: KTR9_1248; succinyl-CoA synthetase beta subunit: KTR9_1247.
(8) Succinyl-CoA <=> 2-Oxoglutarate. Reaction R01197. No gene is listed for this step.
(9) 2-Oxoglutarate <=> Isocitrate. Isocitrate + NADP+ <=> 2-Oxoglutarate + CO2 + NADPH + H+ (R00267, EC 1.1.1.42). Catalysed by isocitrate dehydrogenase: KTR9_4027.
(10) Isocitrate <=> cis-Aconitate. Isocitrate <=> cis-Aconitate + H2O (R01900, EC 4.2.1.3). Catalysed by aconitate hydratase: KTR9_2319, KTR9_4710.
(11) cis-Aconitate <=> Citrate. Citrate <=> cis-Aconitate + H2O (R01325, EC 4.2.1.3). Catalysed by aconitate hydratase: KTR9_2319, KTR9_4710.
(12) Citrate <=> (3S)-Citryl-CoA. Reaction R01322. No gene is listed for this step.
(13) (3S)-Citryl-CoA <=> Oxaloacetate + Acetyl-CoA. Reaction R00354. No gene is listed for this step.

F420 biosynthesis, archaea (module M00378, partly present)
(1) 5-Amino-6-(1-D-ribitylamino)uracil <=> 5-Amino-5-(4-hydroxybenzyl)-6-(D-ribitylimino)-5,6-dihydrouracil. 5-Amino-6-(1-D-ribitylamino)uracil + L-Tyrosine + S-Adenosyl-L-methionine <=> 5-Amino-5-(4-hydroxybenzyl)-6-(D-ribitylimino)-5,6-dihydrouracil + Iminoglycine + L-Methionine + 5'-Deoxyadenosine (R12161, EC 2.5.1.147). Catalysed by FO synthase: KTR9_3363, KTR9_3365.
(2) 5-Amino-5-(4-hydroxybenzyl)-6-(D-ribitylimino)-5,6-dihydrouracil <=> 7,8-Didemethyl-8-hydroxy-5-deazariboflavin. 5-Amino-5-(4-hydroxybenzyl)-6-(D-ribitylimino)-5,6-dihydrouracil + S-Adenosyl-L-methionine <=> 7,8-Didemethyl-8-hydroxy-5-deazariboflavin + Ammonia + L-Methionine + 5'-Deoxyadenosine (R12162, EC 4.3.1.32). Catalysed by FO synthase: KTR9_3363, KTR9_3365.
(3) New starting compound: (2S)-2-Phospholactate <=> (2S)-Lactyl-2-diphospho-5'-guanosine. (2S)-2-Phospholactate + GTP <=> (2S)-Lactyl-2-diphospho-5'-guanosine + Diphosphate (R09397, EC 2.7.7.68). Catalysed by 2-phospho-L-lactate/phosphoenolpyruvate guanylyltransferase: KTR9_3249.
(4) (2S)-Lactyl-2-diphospho-5'-guanosine + 7,8-Didemethyl-8-hydroxy-5-deazariboflavin <=> Coenzyme F420-0. 7,8-Didemethyl-8-hydroxy-5-deazariboflavin + (2S)-Lactyl-2-diphospho-5'-guanosine <=> Coenzyme F420-0 + GMP (R09398, EC 2.7.8.28). Catalysed by LPPG:FO 2-phospho-L-lactate transferase: KTR9_3342.
(5) Coenzyme F420-0 <=> Coenzyme F420-1. Coenzyme F420-0 + GTP + L-Glutamate <=> Coenzyme F420-1 + GDP + Orthophosphate (R09399, EC 6.3.2.31). Catalysed by dehydro coenzyme F420 reductase / coenzyme F420-0:L-glutamate ligase / coenzyme F420-1:gamma-L-glutamate ligase: KTR9_3343.
(6) Coenzyme F420-1 <=> Coenzyme F420. Coenzyme F420-1 + GTP + L-Glutamate <=> Coenzyme F420 + GDP + Orthophosphate (R09400, EC 6.3.2.34). Catalysed by dehydro coenzyme F420 reductase / coenzyme F420-0:L-glutamate ligase / coenzyme F420-1:gamma-L-glutamate ligase: KTR9_3343.

Trans-cinnamate degradation, trans-cinnamate => acetyl-CoA (module M00545, partly present)
(1) trans-Cinnamate <=> cis-3-(3-Carboxyethenyl)-3,5-cyclohexadiene-1,2-diol. trans-Cinnamate + Oxygen + NADH + H+ <=> cis-3-(3-Carboxyethenyl)-3,5-cyclohexadiene-1,2-diol + NAD+ (R06783, EC 1.14.12.19). Catalysed by 3-phenylpropionate/trans-cinnamate dioxygenase ferredoxin reductase component: KTR9_1267, KTR9_2843, KTR9_2918, KTR9_5381; 3-phenylpropionate/trans-cinnamate dioxygenase subunit alpha: KTR9_1265; 3-phenylpropionate/trans-cinnamate dioxygenase ferredoxin component: KTR9_1262.
(2) cis-3-(3-Carboxyethenyl)-3,5-cyclohexadiene-1,2-diol <=> trans-2,3-Dihydroxycinnamate. Reaction R06785. No gene is listed for this step.
(3) From the substrate of step 1: trans-Cinnamate => trans-3-Hydroxycinnamate. Reaction R06781. No gene is listed for this step.
(4) trans-3-Hydroxycinnamate <=> trans-2,3-Dihydroxycinnamate. Reaction R06787. No gene is listed for this step.
(5) trans-2,3-Dihydroxycinnamate <=> 2-Hydroxy-6-ketononatrienedioate. Reaction R06788. No gene is listed for this step.
(6) 2-Hydroxy-6-ketononatrienedioate <=> 2-Hydroxy-2,4-pentadienoate. 2-Hydroxy-6-ketononatrienedioate + H2O <=> 2-Hydroxy-2,4-pentadienoate + Fumarate (R06789, EC 3.7.1.14). Catalysed by 2-hydroxy-6-oxonona-2,4-dienedioate hydrolase: KTR9_1264, KTR9_1268.
(7) 2-Hydroxy-2,4-pentadienoate <=> 4-Hydroxy-2-oxopentanoate. 2-Hydroxy-2,4-pentadienoate + H2O <=> 4-Hydroxy-2-oxopentanoate (R02601, EC 4.2.1.80). Catalysed by 2-keto-4-pentenoate hydratase: hsaE (KTR9_0810).
(8) 4-Hydroxy-2-oxopentanoate <=> Acetaldehyde. Acetaldehyde + Pyruvate <=> 4-Hydroxy-2-oxopentanoate (R00750, EC 4.1.3.39). Catalysed by 4-hydroxy 2-oxovalerate aldolase: hsaF (KTR9_0812).
(9) Acetaldehyde <=> Acetyl-CoA. Acetaldehyde + CoA + NAD+ <=> Acetyl-CoA + NADH + H+ (R00228, EC 1.2.1.10). Catalysed by acetaldehyde dehydrogenase: hsaG (KTR9_0811).

Methylcitrate cycle (module M00982, partly present)
(1) Oxaloacetate + Propanoyl-CoA <=> 2-Methylcitrate. Reaction R00931. No gene is listed for this step.
(2) 2-Methylcitrate <=> 2-Methyl-trans-aconitate. Reaction R11263. No gene is listed for this step.
(3) 2-Methyl-trans-aconitate <=> (Z)-But-2-ene-1,2,3-tricarboxylate. Reaction R11264. No gene is listed for this step.
(4) (Z)-But-2-ene-1,2,3-tricarboxylate <=> (2S,3R)-3-Hydroxybutane-1,2,3-tricarboxylate. (2S,3R)-3-Hydroxybutane-1,2,3-tricarboxylate <=> (Z)-But-2-ene-1,2,3-tricarboxylate + H2O (R04425, EC 4.2.1.99). Catalysed by aconitate hydratase A / 2-methylisocitrate dehydratase: KTR9_2319, KTR9_4710.
(5) (2S,3R)-3-Hydroxybutane-1,2,3-tricarboxylate <=> Succinate. (2S,3R)-3-Hydroxybutane-1,2,3-tricarboxylate <=> Pyruvate + Succinate (R00409, EC 4.1.3.30). Catalysed by isocitrate/methylisocitrate lyase: KTR9_0648.
(6) Succinate <=> Fumarate. Reaction R02164 (KTR9_1708, KTR9_2891, KTR9_1707, KTR9_2890, KTR9_1710, KTR9_1709), as in step 6 of module M00173.
(7) Fumarate <=> (S)-Malate. Reaction R01082 (KTR9_1633, KTR9_1632), as in step 5 of module M00173.
(8) (S)-Malate <=> Oxaloacetate. Reaction R00342 (KTR9_2656), as in step 2 of module M00168. Alternatively: (S)-Malate + Quinone <=> Oxaloacetate + Hydroquinone (R00361, EC 1.1.5.4). Catalysed by malate dehydrogenase (quinone): KTR9_2059.

Benzoate degradation, benzoate => catechol / methylbenzoate => methylcatechol (module M00551, partly present)
(1) Benzoate <=> (1R,6S)-1,6-Dihydroxycyclohexa-2,4-diene-1-carboxylate. Benzoate + NADH + H+ + Oxygen <=> (1R,6S)-1,6-Dihydroxycyclohexa-2,4-diene-1-carboxylate + NAD+ (R05621, EC 1.14.12.10). Catalysed by benzoate/toluate 1,2-dioxygenase subunit alpha: KTR9_4088; benzoate/toluate 1,2-dioxygenase subunit beta: KTR9_4089; benzoate/toluate 1,2-dioxygenase reductase component: KTR9_4090.
(2) (1R,6S)-1,6-Dihydroxycyclohexa-2,4-diene-1-carboxylate <=> Catechol. Reaction R00813. No gene is listed for this step.
(3) New starting compound: Toluate <=> cis-1,2-Dihydroxy-4-methylcyclohexa-3,5-diene-1-carboxylate. Toluate + Oxygen + NADH + H+ <=> cis-1,2-Dihydroxy-4-methylcyclohexa-3,5-diene-1-carboxylate + NAD+ (R05290, EC 1.14.12.-). Catalysed by benzoate/toluate 1,2-dioxygenase subunit alpha: KTR9_4088; benzoate/toluate 1,2-dioxygenase subunit beta: KTR9_4089; benzoate/toluate 1,2-dioxygenase reductase component: KTR9_4090.
(4) cis-1,2-Dihydroxy-4-methylcyclohexa-3,5-diene-1-carboxylate <=> 4-Methylcatechol. Reaction R05292. No gene is listed for this step.
(5) New starting compound: o-Toluate <=> 1,2-Dihydroxy-6-methylcyclohexa-3,5-dienecarboxylate. o-Toluate + Oxygen + NADH + H+ <=> 1,2-Dihydroxy-6-methylcyclohexa-3,5-dienecarboxylate + NAD+ (R05428, EC 1.14.12.-). Catalysed by benzoate/toluate 1,2-dioxygenase subunit alpha: KTR9_4088; benzoate/toluate 1,2-dioxygenase subunit beta: KTR9_4089; benzoate/toluate 1,2-dioxygenase reductase component: KTR9_4090.
(6) 1,2-Dihydroxy-6-methylcyclohexa-3,5-dienecarboxylate <=> 2,3-Dihydroxytoluene. Reaction R05314. No gene is listed for this step.
(7) New starting compound: m-Methylbenzoate <=> 1,6-Dihydroxy-5-methylcyclohexa-2,4-dienecarboxylate. m-Methylbenzoate + NADH + Oxygen + H+ <=> 1,6-Dihydroxy-5-methylcyclohexa-2,4-dienecarboxylate + NAD+ (R05665, EC 1.14.12.-). Catalysed by benzoate/toluate 1,2-dioxygenase subunit alpha: KTR9_4088; benzoate/toluate 1,2-dioxygenase subunit beta: KTR9_4089; benzoate/toluate 1,2-dioxygenase reductase component: KTR9_4090.
(8) 1,6-Dihydroxy-5-methylcyclohexa-2,4-dienecarboxylate <=> 2,3-Dihydroxytoluene. Reaction R05309. No gene is listed for this step.

Catechol ortho-cleavage, catechol => 3-oxoadipate (module M00568, partly present)
(1) Catechol <=> cis,cis-Muconate. Catechol + Oxygen <=> cis,cis-Muconate (R00817, EC 1.13.11.1). Catalysed by catechol 1,2-dioxygenase: KTR9_4085.
(2) cis,cis-Muconate <=> (S)-5-Oxo-2,5-dihydrofuran-2-acetate. Reaction R06989. No gene is listed for this step.
(3) (S)-5-Oxo-2,5-dihydrofuran-2-acetate <=> 2-Oxo-2,3-dihydrofuran-5-acetate (R06990, EC 5.3.3.4). Catalysed by muconolactone D-isomerase: KTR9_4084.
(4) 2-Oxo-2,3-dihydrofuran-5-acetate <=> 3-Oxoadipate. 2-Oxo-2,3-dihydrofuran-5-acetate + H2O <=> 3-Oxoadipate (R02991, EC 3.1.1.24). Catalysed by 3-oxoadipate enol-lactonase: KTR9_4094.

Assimilatory nitrate reduction, nitrate => ammonia (module M00531, partly present)
(1) Nitrate <=> Nitrite. Reaction R00791 or R00794 or R00796 or R00798. No gene is listed for this step.
(2) Nitrite <=> Ammonia. Ammonia + 3 NAD+ + 2 H2O <=> Nitrite + 3 NADH + 3 H+ (R00787, EC 1.7.1.15, 1.7.1.4). Catalysed by nitrite reductase (NADH) large subunit: KTR9_3535; nitrite reductase (NADH) small subunit: KTR9_3534; nitrite reductase [NAD(P)H] small subunit: KTR9_1307; nitrite reductase [NAD(P)H] large subunit: KTR9_1306. Alternatively: Ammonia + 3 NADP+ + 2 H2O <=> Nitrite + 3 NADPH + 3 H+ (R00789, EC 1.7.1.4). Catalysed by nitrite reductase [NAD(P)H] small subunit: KTR9_1307; nitrite reductase [NAD(P)H] large subunit: KTR9_1306.

Further reactions
  Acetyl-CoA <=> Malonyl-CoA. ATP + Acetyl-CoA + HCO3- <=> ADP + Orthophosphate + Malonyl-CoA (R00742, EC 6.4.1.2). Catalysed by acetyl-CoA carboxylase biotin carboxyl carrier protein: KTR9_3552; acetyl-CoA/propionyl-CoA/long-chain acyl-CoA carboxylase, biotin carboxylase, biotin carboxyl carrier protein: KTR9_1770; acetyl-CoA/propionyl-CoA carboxylase carboxyl transferase subunit: KTR9_3117.
  3-Hydroxypropionyl-CoA <=> Propenoyl-CoA. 3-Hydroxypropionyl-CoA <=> Propenoyl-CoA + H2O (R03045, EC 4.2.1.17). Catalysed by enoyl-CoA hydratase: KTR9_0809, KTR9_3312, KTR9_4097; 3-hydroxyacyl-CoA dehydrogenase / enoyl-CoA hydratase / 3-hydroxybutyryl-CoA epimerase: KTR9_4411.
  Propanoyl-CoA <=> (S)-Methylmalonyl-CoA. ATP + Propanoyl-CoA + HCO3- <=> ADP + Orthophosphate + (S)-Methylmalonyl-CoA (R01859, EC 6.4.1.3). Catalysed by acetyl-CoA/propionyl-CoA/long-chain acyl-CoA carboxylase, biotin carboxylase, biotin carboxyl carrier protein: KTR9_1770; acetyl-CoA/propionyl-CoA carboxylase carboxyl transferase subunit: KTR9_3117; propionyl-CoA/long-chain acyl-CoA carboxylase carboxyl transferase subunit: KTR9_1777; acyl-CoA carboxylase epsilon subunit: KTR9_1776.
  (S)-Methylmalonyl-CoA <=> (R)-Methylmalonyl-CoA. (R)-Methylmalonyl-CoA <=> (S)-Methylmalonyl-CoA (R02765, EC 5.1.99.1). Catalysed by methylmalonyl-CoA/ethylmalonyl-CoA epimerase: KTR9_1884.
  (R)-Methylmalonyl-CoA <=> Succinyl-CoA (R00833, EC 5.4.99.2). Catalysed by methylmalonyl-CoA mutase: KTR9_2335, KTR9_2336.
  2-Methylfumaryl-CoA <=> 3-Methylfumaryl-CoA (R09283, EC 5.4.1.3). Catalysed by 2-methylfumaryl-CoA isomerase: KTR9_4108.
  Succinate semialdehyde <=> 4-Hydroxybutanoic acid. 4-Hydroxybutanoic acid + NADP+ <=> Succinate semialdehyde + H+ + NADPH (R09281, EC 1.1.1.-). Catalysed by succinate semialdehyde reductase (NADPH): KTR9_4592.
  Crotonoyl-CoA <=> (S)-3-Hydroxybutanoyl-CoA. (S)-3-Hydroxybutanoyl-CoA <=> Crotonoyl-CoA + H2O (R03026, EC 4.2.1.17). Catalysed by enoyl-CoA hydratase: KTR9_0809, KTR9_3312, KTR9_4097; 3-hydroxyacyl-CoA dehydrogenase / enoyl-CoA hydratase / 3-hydroxybutyryl-CoA epimerase: KTR9_4411.
  (S)-3-Hydroxybutanoyl-CoA <=> Acetoacetyl-CoA. (S)-3-Hydroxybutanoyl-CoA + NAD+ <=> Acetoacetyl-CoA + NADH + H+ (R01975, EC 1.1.1.35). Catalysed by 3-hydroxyacyl-CoA dehydrogenase / enoyl-CoA hydratase / 3-hydroxybutyryl-CoA epimerase: KTR9_4411.
  Acetoacetyl-CoA <=> Acetyl-CoA. 2 Acetyl-CoA <=> CoA + Acetoacetyl-CoA (R00238, EC 2.3.1.16, 2.3.1.9). Catalysed by acetyl-CoA C-acetyltransferase: KTR9_0566, KTR9_1441, KTR9_1543, KTR9_1591, KTR9_1885, KTR9_2811, KTR9_2852, KTR9_3400, ltp3 (KTR9_3898), fadA5 (KTR9_3903), fadA6 (KTR9_3922), KTR9_4095, KTR9_4297, KTR9_4356, KTR9_4412; acetyl-CoA acyltransferase: fadA5 (KTR9_3903), fadA6 (KTR9_3922), KTR9_0376, KTR9_1437, KTR9_1550, KTR9_2584, KTR9_2791.
  2-Hydroxymuconate <=> gamma-Oxalocrotonate (R03966, EC 5.3.2.6). Catalysed by 4-oxalocrotonate tautomerase: KTR9_2946.
  2-Hydroxy-5-methyl-cis,cis-muconate <=> 2-Oxo-5-methyl-cis-muconate (R05389, EC 5.3.2.6). Catalysed by 4-oxalocrotonate tautomerase: KTR9_2946.
  (2S)-Ethylmalonyl-CoA <=> (2R)-Ethylmalonyl-CoA (R09979, EC 5.1.99.1). Catalysed by methylmalonyl-CoA/ethylmalonyl-CoA epimerase: KTR9_1884.
  Oxaloacetate + Acetyl-CoA <=> Citrate. Citrate + CoA <=> Acetyl-CoA + H2O + Oxaloacetate (R00351, EC 2.3.3.1). Catalysed by citrate synthase: KTR9_1165, KTR9_1177.
  Isocitrate <=> Oxalosuccinate. Isocitrate + NADP+ <=> Oxalosuccinate + NADPH + H+ (R01899, EC 1.1.1.42). Catalysed by isocitrate dehydrogenase: KTR9_4027.
  Oxalosuccinate <=> 2-Oxoglutarate. Oxalosuccinate <=> 2-Oxoglutarate + CO2 (R00268, EC 1.1.1.42). Catalysed by isocitrate dehydrogenase: KTR9_4027.
  2-Oxoglutarate <=> L-Glutamate. L-Glutamate + NADP+ + H2O <=> 2-Oxoglutarate + Ammonia + NADPH + H+ (R00248, EC 1.4.1.13, 1.4.1.4). Catalysed by glutamate dehydrogenase (NADP+): KTR9_2591; glutamate synthase (NADPH) large chain: KTR9_0114, KTR9_2939; glutamate synthase (NADPH) small chain: KTR9_0115, KTR9_2938.
  5-Oxopentanoate <=> Glutarate. 5-Oxopentanoate + NAD+ + H2O <=> Glutarate + NADH + H+ (R02401, EC 1.2.1.20). Catalysed by succinate-semialdehyde dehydrogenase / glutarate-semialdehyde dehydrogenase: KTR9_0123, KTR9_0923, KTR9_2544, KTR9_2588, KTR9_4007.
  Glutaryl-CoA <=> Crotonoyl-CoA. Glutaryl-CoA + Electron-transferring flavoprotein <=> Crotonoyl-CoA + Reduced electron-transferring flavoprotein + CO2 (R02488, EC 1.3.8.6). Catalysed by glutaryl-CoA dehydrogenase: KTR9_4132.
  Glycine <=> L-Serine. 5,10-Methylenetetrahydrofolate + Glycine + H2O <=> Tetrahydrofolate + L-Serine (R00945, EC 2.1.2.1). Catalysed by glycine hydroxymethyltransferase: KTR9_1624, KTR9_1858.
  Hydroxypyruvate <=> D-Glycerate. D-Glycerate + NAD+ <=> Hydroxypyruvate + NADH + H+ (R01388, EC 1.1.1.26). Catalysed by glyoxylate reductase: KTR9_3054.
  D-Glycerate <=> 2-Phospho-D-glycerate. D-Glycerate + ATP <=> 2-Phospho-D-glycerate + ADP (R08572, EC 2.7.1.165). Catalysed by glycerate 2-kinase: KTR9_3058, KTR9_4292.
  2-Phospho-D-glycerate <=> Phosphoenolpyruvate. 2-Phospho-D-glycerate <=> Phosphoenolpyruvate + H2O (R00658, EC 4.2.1.11). Catalysed by enolase 1/2/3: KTR9_1489.
  4-Methylbenzyl alcohol <=> p-Tolualdehyde. 4-Methylbenzyl alcohol + NAD+ <=> p-Tolualdehyde + NADH + H+ (R05282, EC 1.1.1.90). Catalysed by aryl-alcohol dehydrogenase: KTR9_0719, KTR9_2809.
  2-Methylbenzyl alcohol <=> 2-Methylbenzaldehyde. 2-Methylbenzyl alcohol + NAD+ <=> 2-Methylbenzaldehyde + NADH + H+ (R05348, EC 1.1.1.90). Catalysed by aryl-alcohol dehydrogenase: KTR9_0719, KTR9_2809.
  3-Methylbenzyl alcohol <=> 3-Methylbenzaldehyde. 3-Methylbenzyl alcohol + NAD+ <=> 3-Methylbenzaldehyde + NADH + H+ (R05347, EC 1.1.1.90). Catalysed by aryl-alcohol dehydrogenase: KTR9_0719, KTR9_2809.
  2-(1,2-Epoxy-1,2-dihydrophenyl)acetyl-CoA <=> 2-Oxepin-2(3H)-ylideneacetyl-CoA (R09837, EC 5.3.3.18). Catalysed by 2-(1,2-epoxy-1,2-dihydrophenyl)acetyl-CoA isomerase: KTR9_0694, KTR9_1555, KTR9_3241.
  3-Oxo-5,6-dehydrosuberyl-CoA <=> 5-Carboxy-2-pentenoyl-CoA. 3-Oxo-5,6-dehydrosuberyl-CoA + CoA <=> 5-Carboxy-2-pentenoyl-CoA + Acetyl-CoA (R09839, EC 2.3.1.223). Catalysed by 2-(1,2-epoxy-1,2-dihydrophenyl)acetyl-CoA isomerase: KTR9_0694, KTR9_1555, KTR9_3241.
  5-Carboxy-2-pentenoyl-CoA <=> (3S)-3-Hydroxyadipyl-CoA. 5-Carboxy-2-pentenoyl-CoA + H2O <=> (3S)-3-Hydroxyadipyl-CoA (R06942, EC 4.2.1.17). Catalysed by enoyl-CoA hydratase: KTR9_0809, KTR9_3312, KTR9_4097; 3-hydroxyacyl-CoA dehydrogenase / enoyl-CoA hydratase / 3-hydroxybutyryl-CoA epimerase: KTR9_4411.
